A KEGG organism pathway
Organism: Streptococcus suis P1/7 (serotype 2) (Prokaryotes > Bacteria > Bacilli > Streptococcus)
Genes are placed on KEGG's reference pathway by orthology. The organism may not use every step.

[Genes]
- SSU0587: glycosyl hydrolase family protein [K12373; EC 3.2.1.52]
- gcnA (SSU1710): N-acetyl-beta-D-glucosaminidase [K12373; EC 3.2.1.52]
- SSU1712: glycosyl hydrolases family protein [K01191; EC 3.2.1.24]

Name of this pathway: Other glycan degradation - Streptococcus suis P1/7 (serotype 2)
KEGG pathway ssi00511
Class: Metabolism > Glycan biosynthesis and metabolism
